metaCycRxns (SysBioChalmers/RAVEN): protein N-glycosylation (Haloferax volcanii)
Organism: an organism or community that the file does not name
11 reactions.

1. TRANS-RXN-274
   =>

2. TRANS-RXN-275
   =>

3. RXN-16602, EC 2.4.1.83
   an archeal dolichol phosphate + GDP-mannose => beta-D-mannosyl-(C55 omega-saturated dolichyl phosphate) + GDP

4. RXN-16601
   beta-D-mannosyl-(C55 omega-saturated dolichyl phosphate) + N-tetrasaccharide-protein-H-volcanii => an archeal dolichol phosphate + N-pentasaccharide-protein-H-volcanii + H+

5. RXN-16600
   UDP-glucose + an archeal dolichol phosphate => alpha-D-glucosyl-(C55 omega-saturated dolichyl phosphate) + UDP
   Evidence: PMID 16946469, 18596046

6. RXN-16599, EC 2.4.1.356
   alpha-D-glucosyl-(C55 omega-saturated dolichyl phosphate) + UDPglucuronate => beta-D-GlcA-(1->4)-alpha-D-Glc-DolP + H+ + UDP
   Evidence: PMID 16946469, 18596046

7. RXN-16598
   beta-D-GlcA-(1->4)-alpha-D-Glc-DolP + UDPglucuronate => beta-D-GlcA-(1->4)-beta-D-GlcA-(1->4)-alpha-D-Glc-DolP + H+ + UDP
   Evidence: PMID 16946469, 18596046

8. RXN-19208
   beta-D-GlcA-(1->4)-beta-D-GlcA-(1->4)-alpha-D-Glc-DolP <=> alpha-D-GalA-(1->4)-beta-D-GlcA-(1->4)-alpha-D-Glc-DolP

9. RXN-16597
   alpha-D-GalA-(1->4)-beta-D-GlcA-(1->4)-alpha-D-Glc-DolP + UDPglucuronate => beta-D-GlcA-(1->4)-alpha-D-GalA-(1->4)-beta-D-GlcA-(1->4)-alpha-D-Glc-DolP + H+ + UDP
   Evidence: PMID 16946469, 18596046

10. RXN-16596
   beta-D-GlcA-(1->4)-alpha-D-GalA-(1->4)-beta-D-GlcA-(1->4)-alpha-D-Glc-DolP + S-Adenosyl-L-methionine => S-Adenosyl-homocysteine + methyl-O-4-beta-D-GlcA-(1->4)-alpha-D-GalA-(1->4)-beta-D-GlcA-(1->4)-alpha-D-Glc-DolP + H+
   Evidence: PMID 20149102

11. RXN-16595, EC 2.4.99.21
   methyl-O-4-beta-D-GlcA-(1->4)-alpha-D-GalA-(1->4)-beta-D-GlcA-(1->4)-alpha-D-Glc-DolP + -Asn- => an archeal dolichol phosphate + N-tetrasaccharide-protein-H-volcanii + H+